One subsystem of 177416.18 (emmamglass/PATHGENN), a genome-scale metabolic model of Francisella tularensis subsp. tularensis SCHU S4: 23 reactions and 32 genes.
The model file names no subsystems; reactions are grouped by the subsystem or pathway that their identifiers have in BiGG, VMH, KEGG or MetaCyc, so a group may be only a fragment of its pathway.
Identifiers like amar:AMRN_1667 are KEGG genes, often of other species, which seem to stand in for this genome's matching genes.

1. R09800, EC 3.5.4.44
   Ectoine + H2O <=> (2S)-2-acetamido-4-aminobutanoate  (cytosol)
   Genes: amar:AMRN_1667

2. N2-acetyl-L-2,4-diaminobutanoate amidohydrolase, EC 3.5.1.-, 3.5.1.125
   H2O + (2S)-2-acetamido-4-aminobutanoate <=> Acetate + L-2,4-Diaminobutyrate  (cytosol)
   Genes: thin:CRN91_04520

3. Homoserine Dehydrogenase, EC 1.1.1.3
   L-Homoserine + NAD <=> NADH + H+ + L-Aspartate4-semialdehyde  (cytosol)
   Genes: ftq:RO31_0479 or ftw:FTW_1648

4. Aspartate-Semialdehyde Dehydrogenase, EC 1.2.1.11
   4-Phospho-L-aspartate + NADPH + H+ <=> L-Aspartate4-semialdehyde + NADP + Phosphate  (cytosol)
   Genes: ftu:FTT_0425c or kci:CKCE_0405

5. Homoserine Dehydrogenase, EC 1.1.1.3
   NADP + L-Homoserine <=> NADPH + H+ + L-Aspartate4-semialdehyde  (cytosol)
   Genes: ftq:RO31_0479 or ftw:FTW_1648

6. Aspartate Kinase, EC 2.7.2.4
   ATP + L-Aspartate <=> ADP + 4-Phospho-L-aspartate  (cytosol)
   Genes: ftq:RO31_0479 or ftw:FTW_1648

7. Phosphoglycerate Dehydrogenase, EC 1.1.1.95
   NAD + 3-Phosphoglycerate <=> 3-Phosphonooxypyruvate + NADH + H+  (cytosol)
   Genes: ftq:RO31_1435

8. 3Php Transaminase, EC 2.6.1.52
   2-Oxoglutarate + phosphoserine <=> L-Glutamate + 3-Phosphonooxypyruvate  (cytosol)
   Genes: ftu:FTT_0560c

9. ATP:L-homoserine O-phosphotransferase, EC 2.7.1.39
   ATP + L-Homoserine => ADP + H+ + O-Phospho-L-homoserine  (cytosol)
   Genes: fta:FTA_0522 or ftq:RO31_0481

10. O-Phospho-L-homoserine phospho-lyase (adding water), EC 4.2.3.1, 4.2.99.2
   O-Phospho-L-homoserine + H2O => L-Threonine + Phosphate  (cytosol)
   Genes: ftn:FTN_1044 or ftw:FTW_1092 or ftc:DA46_1899 or fcf:FNFX1_1086 or ftu:FTT_0428

11. L-Threonine:NAD+ oxidoreductase, EC 1.1.1.103
   NAD + L-Threonine <=> NADH + H+ + L-2-Amino-acetoacetate  (cytosol)
   Genes: ftu:FTT_0713c

12. Acetyl-Coa:Glycine C-Acetyltransferase, EC 2.3.1.29
   Acetyl-CoA + Glycine <=> CoA + L-2-Amino-acetoacetate  (cytosol)
   Genes: ftu:FTT_0714c

13. Threonine Deaminase, EC 4.3.1.19
   L-Threonine => NH3 + 2-Oxobutyrate  (cytosol)

14. L-O-Phosphoserine phosphohydrolase, EC 3.1.3.3
   phosphoserine + H2O => Phosphate + L-Serine  (cytosol)
   Genes: ftu:FTT_0568 or ssg:Selsp_1219

15. Tryptophan Synthase, EC 4.2.1.20
   L-Serine + Indoleglycerol phosphate <=> H2O + L-Tryptophan + Glyceraldehyde3-phosphate  (cytosol)
   Genes: ftu:FTT_1772c or ftu:FTT_1773c

16. Cdp-Diacylglycerol:L-Serine 3-Phosphatidyltransferase, EC 2.7.8.8
   CDP-diacylglycerol + L-Serine <=> CMP + ps_BS + H+  (cytosol)
   Genes: ftq:RO31_0964

17. L-Serine Hydro-Lyase (Adding Hydrogen Sulfide, L-Cysteine-Forming), EC 4.2.1.22
   H2S + L-Serine + H+ <=> H2O + L-Cysteine  (cytosol)
   Genes: ftu:FTT_1287

18. CYSTATHIONINE-BETA-SYNTHASE-RXN, EC 4.2.1.22
   Homocysteine + L-Serine <=> (2R)-2-azaniumyl-4-{[(2R)-2-azaniumyl-2-carboxylatoethyl]sulfanyl}butanoate + H2O  (cytosol)
   Genes: ftu:FTT_1287

19. L-Serine Ammonia-Lyase, EC 4.2.1.13, 4.3.1.17, 4.3.1.19
   L-Serine => NH3 + Pyruvate  (cytosol)
   Genes: ftu:FTT_0577

20. 5,10-Methylenetetrahydrofolate:glycine hydroxymethyltransferase, EC 2.1.2.1
   L-Serine + Tetrahydrofolate <=> H2O + Glycine + 5-10-Methylenetetrahydrofolate  (cytosol)
   Genes: ftu:FTT_1241

21. Glycine-Cleavage Complex (Lipoylprotein), Mitochondrial, EC 1.4.4.2
   Lipoylprotein + Glycine + H+ <=> CO2 + S-Aminomethyldihydrolipoylprotein  (cytosol)
   Genes: ftu:FTT_0409 or ftu:FTT_0410

22. S-Aminomethyldihydrolipoylprotein:(6S)-Tetrahydrofolate Aminomethyltransferase (Ammonia-Forming), EC 2.1.2.10
   S-Aminomethyldihydrolipoylprotein + Tetrahydrofolate <=> Dihydrolipolprotein + NH3 + 5-10-Methylenetetrahydrofolate  (cytosol)
   Genes: bsed:DN745_17140 or ftu:FTT_0407

23. dihydrolipoylprotein:NAD+ oxidoreductase, EC 1.8.1.4
   NAD + Dihydrolipolprotein <=> NADH + H+ + Lipoylprotein  (cytosol)
   Genes: stj:SALIVA_0696 or drm:Dred_0608 or ftu:FTT_1483c

Subsystem: Glycine, serine and threonine metabolism